EMBL GEMs Pseudoflavonifractor capillosus ATCC 29799: Arginine and proline metabolism
Organism: Pseudoflavonifractor capillosus ATCC 29799
27 reactions and 20 genes.
The model file names no subsystems; reactions are grouped by the subsystem or pathway that their identifiers have in BiGG, VMH, KEGG or MetaCyc, so a group may be only a fragment of its pathway.

- S-Adenosyl-L-methionine + H+ -> S-Adenosylmethioninamine + CO2 in the cytosol. Adenosylmethionine decarboxylase (EC 4.1.1.50), encoded by WP_006572517.1.
- S-Adenosylmethioninamine + Putrescine -> 5-Methylthioadenosine + H+ + Spermidine in the cytosol. Spermidine synthase (EC 2.5.1.16), encoded by WP_006572515.1.
- 5-Methylthioadenosine + Phosphate -> Adenine + 5-Methylthio-5-deoxy-D-ribose 1-phosphate in the cytosol. 5  methylthioadenosine phosphorylase (EC 2.4.2.28), no gene assigned.
- 5-Methylthio-5-deoxy-D-ribose 1-phosphate <-> 5-Methylthio-5-deoxy-D-ribulose 1-phosphate in the cytosol. 5-methylthioribose-1-phosphate isomerase (EC 5.3.1.23), encoded by WP_006574374.1.
- 5-Methylthio-5-deoxy-D-ribulose 1-phosphate -> H2O + 2,3-diketo-5-methylthio-1-phosphopentane in the cytosol. 5-Methylthio-5-deoxy-D-ribulose 1-phosphate dehydratase (EC 4.2.1.109), no gene assigned.
- H2O + O2 + 2,3-diketo-5-methylthio-1-phosphopentane -> Formate + 2 H+ + Phosphate + 2-keto-4-methylthiobutyrate in the cytosol. 2,3-diketo-5-methylthio-1-phosphopentane degradation reaction, no gene assigned.
- L-Glutamate + 2-keto-4-methylthiobutyrate -> 2-Oxoglutarate + L-Methionine in the cytosol. 2-keto-4-methylthiobutyrate transamination (EC 2.6.1.5, 2.6.1.57), encoded by WP_006573914.1.
- N2-Acetyl-L-ornithine + 2-Oxoglutarate <-> N-Acetyl-L-glutamate 5-semialdehyde + L-Glutamate in the cytosol. Acetylornithine transaminase (EC 2.6.1.11), encoded by WP_006574541.1.
- N-Acetyl-L-glutamate 5-semialdehyde + NADP+ + Phosphate <-> N-Acetyl-L-glutamyl 5-phosphate + H+ + NADPH in the cytosol. N-acetyl-g-glutamyl-phosphate reductase (EC 1.2.1.38), no gene assigned.
- N-Acetyl-L-glutamate 5-semialdehyde + H2O -> Acetate + L-Glutamate 5-semialdehyde in the cytosol. N-acetylornithine deacetylase, no gene assigned.
- L-Glutamate 5-semialdehyde -> 1-Pyrroline-5-carboxylate + H+ + H2O in the cytosol. L-glutamate 5-semialdehyde dehydratase (spontaneous), spontaneous (no gene).
- 1-Pyrroline-5-carboxylate + 2 H+ + NADPH -> NADP+ + L-Proline in the cytosol. Pyrroline-5-carboxylate reductase (EC 1.5.1.2), encoded by WP_040646755.1.
- 1-Pyrroline-5-carboxylate + 2 H+ + NADH -> NAD+ + L-Proline in the cytosol. Pyrroline-5-carboxylate reductase(nadh) (EC 1.5.99.8), encoded by WP_040646755.1.
- Acetyl-CoA + L-Glutamate -> N-Acetyl-L-glutamate + CoA + H+ in the cytosol. N-acetylglutamate synthase (EC 2.3.1.1), encoded by WP_006574544.1.
- N-Acetyl-L-glutamate + ATP -> N-Acetyl-L-glutamyl 5-phosphate + ADP in the cytosol. Acetylglutamate kinase (EC 2.7.2.8), encoded by WP_006574543.1.
- ATP + L-Glutamate -> ADP + L-Glutamate 5-phosphate in the cytosol. Glutamate 5-kinase (EC 2.7.2.11), encoded by WP_006570683.1.
- L-Glutamate 5-phosphate + H+ + NADPH -> L-Glutamate 5-semialdehyde + NADP+ + Phosphate in the cytosol. Glutamate-5-semialdehyde dehydrogenase (EC 1.2.1.41), encoded by WP_006570684.1.
- 2-Oxoglutarate + Putrescine -> 4-Aminobutanal + L-Glutamate in the cytosol. Putrescine Transaminase (EC 2.6.1.82), no gene assigned.
- 4-Aminobutanal + H2O + NAD+ -> 4-Aminobutanoate + 2 H+ + NADH in the cytosol. Aminobutyraldehyde dehydrogenase (EC 1.2.1.3), encoded by WP_006571090.1.
- 2 ATP + L-Glutamine + H2O + Bicarbonate -> 2 ADP + Carbamoyl phosphate + L-Glutamate + 2 H+ + Phosphate in the cytosol. Carbamoyl-phosphate synthase (glutamine-hydrolysing) (EC 6.3.5.5), encoded by WP_006571542.1 and WP_083870376.1.
- Carbamoyl phosphate + Ornithine <-> L-Citrulline + H+ + Phosphate in the cytosol. Ornithine carbamoyltransferase (EC 2.1.3.3), encoded by WP_006574540.1 or WP_040646094.1.
- L-Aspartate + ATP + L-Citrulline -> AMP + N(omega)-(L-Arginino)succinate + H+ + Diphosphate in the cytosol. Argininosuccinate synthase (EC 6.3.4.5), encoded by WP_040647692.1.
- N(omega)-(L-Arginino)succinate <-> L-Arginine + Fumarate in the cytosol. Argininosuccinate lyase (EC 4.3.2.1), encoded by WP_006574546.1.
- L-Arginine + H+ -> Agmatine + CO2 in the cytosol. Arginine decarboxylase (EC 4.1.1.19), encoded by WP_040646731.1.
- Agmatine + H2O -> Putrescine + Urea in the cytosol. Agmatinase (EC 3.5.3.11), encoded by WP_006572514.1.
- H+ + Ornithine -> CO2 + Putrescine in the cytosol. Ornithine Decarboxylase (EC 4.1.1.17), encoded by WP_040646731.1.
- H2O + NAD+ + Succinic semialdehyde -> 2 H+ + NADH + Succinate in the cytosol. Succinate-semialdehyde dehydrogenase (NAD) (EC 1.2.1.24), encoded by WP_006572814.1.

Genes: WP_006571090.1, WP_006574543.1, WP_006574544.1, WP_006574541.1, WP_006572517.1, WP_006572514.1, WP_040646731.1, WP_006574546.1, WP_040647692.1, WP_006571542.1, WP_083870376.1, WP_006570684.1, WP_006570683.1, WP_006574374.1, WP_006574540.1, WP_040646094.1, WP_040646755.1, WP_006572515.1, WP_006572814.1, WP_006573914.1